AGORA2 Escherichia coli 09BKT078844: Aminosugar metabolism
Organism: Escherichia coli 09BKT078844
18 reactions and 29 genes.

- N-acetylneuraminate => N-acetyl-D-mannosamine + Pyruvate in the cytosol. N-Acetylneuraminate lyase (EC 4.1.3.3), encoded by (BC27_RS06075 or WP_000224714.1) or (WP_000224714.1 or BC27_RS06075).
- N-acetyl-D-mannosamine + ATP => N-acetyl-D-mannosamine 6-phosphate(2-) + ADP + H+ in the cytosol. N-Acetyl-D-Mannosamine Kinase (EC 2.7.1.60), encoded by BC27_RS06090 or WP_000209030.1.
- N-acetyl-D-mannosamine 6-phosphate(2-) <=> N-acetyl-D-glucosamine 6-phosphate(2-) in the cytosol. N-acetylmannosamine 6-phosphate epimerase (EC 5.1.3.9), encoded by BC27_RS06085 or WP_001301938.1.
- N-acetyl-D-glucosamine 6-phosphate(2-) <=> N-Acetyl-D-glucosamine 1-phosphate in the cytosol. Phosphoacetylglucosamine Mutase (EC 5.4.2.3), encoded by BC27_RS24250 or WP_000816471.1.
- N-Acetyl-D-glucosamine 1-phosphate + H+ + UTP => Diphosphate + UDP-N-acetyl-alpha-D-glucosamine(2-) in the cytosol. UDP-N-Acetylglucosamine Diphosphorylase (EC 2.7.7.23), encoded by 1081887.3.4603_5_4.peg.
- UDP-N-acetyl-alpha-D-glucosamine(2-) <=> UDP-N-acetyl-D-mannosamine in the cytosol. UDP-N-acetylglucosamine 2-epimerase (EC 5.1.3.14), encoded by BC27_RS03105.
- H2O + 2 NAD+ + UDP-N-acetyl-D-mannosamine => 3 H+ + 2 NADH + UDP-N-acetyl-D-mannosaminouronate in the cytosol. UDP-N-acetyl-D-mannosamine oxidoreductase (EC 1.1.1.336), encoded by WP_000006621.1 or BC27_RS03100.
- H2O + UDP-N-acetyl-alpha-D-glucosamine(2-) <=> N-acetyl-D-mannosamine + H+ + UDP in the cytosol. UDP-N-acetyl-D-glucosamine 2-epimerase (Hydrolysis) (EC 3.2.1.183, 5.1.3.14, 5.1.3.7), encoded by BC27_RS03105.
- N-acetyl-D-mannosamine + phosphate <=> N-acetyl-D-mannosamine 6-phosphate(2-) + H2O in the cytosol. N-Acetyl-D-mannosamine 6-phosphate hydrolase, encoded by WP_001302045.1.
- UDP-N-acetyl-alpha-D-glucosamine(2-) <=> UDP-N-acetyl-D-galactosamine(2-) in the cytosol. UDP-N-Acetylglucosamine 4-Epimerase (EC 5.1.3.7), encoded by BC27_RS20315 or (BC27_RS12020 or WP_001265443.1 or BC27_RS20315).
- (R)-3-Hydroxytetradecanoyl-[acyl-carrier protein] + UDP-N-acetyl-alpha-D-glucosamine(2-) <=> acyl carrier protein + UDP-3-O-(3-hydroxytetradecanoyl)-N-acetylglucosamine in the cytosol. UDP-N-acetylglucosamine acyltransferase (EC 2.3.1.129), encoded by BC27_RS23290 or WP_000565963.1.
- Phosphoenolpyruvate + UDP-N-acetyl-alpha-D-glucosamine(2-) <=> phosphate + UDP-N-acetyl-3-O-(1-carboxyvinyl)-D-glucosamine in the cytosol. UDP-N-acetylglucosamine 1-carboxyvinyltransferase (EC 2.5.1.7), encoded by WP_000357265.1 or BC27_RS06220.
- N-acetyl-D-glucosamine 6-phosphate(2-) + H2O => Acetate + D-Glucosamine 6-phosphate in the cytosol. N-Acetylglucosamine-6-Phosphate Deacetylase (EC 3.5.1.25), encoded by WP_001301829.1 or WP_000271153.1 or BC27_RS20715.
- D-Glucosamine 6-phosphate + H2O => D-Fructose 6-phosphate + Ammonium in the cytosol. Glucosamine-6-Phosphate Deaminase (EC 3.5.99.6), encoded by WP_001237072.1 or BC27_RS20710.
- D-Fructose 6-phosphate + L-glutamine => D-Glucosamine 6-phosphate + L-glutamate in the cytosol. Glutamine-Fructose-6-Phosphate Transaminase (EC 2.6.1.16), encoded by 1081887.3.4602.peg.
- N,N-diacetylchitobiose + H2O <=> 2 N-acetyl-D-glucosamine in the cytosol. Hexosaminidase (EC 3.2.1.52), encoded by WP_000529292.1.
- UDP-glucosamine <=> UDP-galactosamine in the cytosol. UDPglucosamine 4-epimerase, encoded by BC27_RS12020 or WP_001265443.1 or BC27_RS20315.
- ATP + D-Glucosamine => ADP + D-Glucosamine 6-phosphate + H+ in the cytosol. Hexokinase (D-Glucosamine:ATP) (EC 2.7.1.1, 2.7.1.8), encoded by WP_001208146.1 or BC27_RS11075.

Genes: BC27_RS24250, WP_000816471.1, BC27_RS06075, WP_000224714.1, WP_001301829.1, WP_000271153.1, BC27_RS20715, WP_000529292.1, BC27_RS06085, WP_001301938.1, BC27_RS06090, WP_000209030.1, WP_001302045.1, BC27_RS12020, WP_001265443.1, BC27_RS20315, WP_001237072.1, BC27_RS20710, 1081887.3.4602.peg, WP_001208146.1, BC27_RS11075, WP_000006621.1, BC27_RS03100, BC27_RS03105, BC27_RS23290, WP_000565963.1, WP_000357265.1, BC27_RS06220, 1081887.3.4603_5_4.peg